Retinol metabolism in Calothrix sp. PCC 6303
Subsystem of Path2Models BMID000000142425, a genome-scale metabolic model of Calothrix sp. PCC 6303. It holds 2 reactions and 1 gene.
The model assigns no subsystems; reactions are grouped by the KEGG pathway of their KEGG reaction, so a group may be only a fragment of its pathway. Arrows are two-way because the pipeline did not curate directions.

1. retinol:NAD+ oxidoreductase, EC 1.1.1.1, 1.1.1.105
   H(+) + NADH(2-) + retinal <=> all-trans-retinol + NAD(+)  (intracellular)
   Genes: Cal6303_5270
   KEGG R02124

2. retinol: NADP+ oxidoreductase, EC 1.1.1.-, 1.1.1.105, 1.1.1.300
   H(+) + retinal + NADPH <=> all-trans-retinol + NADP(+)  (intracellular)
   Genes: Cal6303_5270
   KEGG R08379